Cardiolipin Biosynthesis CL(15:0/18:1(9Z)/22:1(13Z)/22:1(13Z)) (SMP0098058, PW099081)

Organism: Drosophila melanogaster
Category: Metabolite Pathway / Metabolic

Summary:
Cardiolipin (CL) is an important component of the inner mitochondrial membrane where it constitutes about 20% of the total lipid composition. It is essential for the optimal function of numerous enzymes that are involved in mitochondrial energy metabolism (Wikipedia). Cardiolipin biosynthesis occurs mainly in the mitochondria, but there also exists an alternative synthesis route for CDP-diacylglycerol that takes place in the endoplasmic reticulum. This second route may supplement this pathway. All membrane-localized enzymes are coloured dark green in the image. First, dihydroxyacetone phosphate (or glycerone phosphate) from glycolysis is used by the cytosolic enzyme glycerol-3-phosphate dehydrogenase [NAD(+)] to synthesize sn-glycerol 3-phosphate. Second, the mitochondrial outer membrane enzyme glycerol-3-phosphate acyltransferase esterifies an acyl-group to the sn-1 position of sn-glycerol 3-phosphate to form 1-acyl-sn-glycerol 3-phosphate (lysophosphatidic acid or LPA). Third, the enzyme 1-acyl-sn-glycerol-3-phosphate acyltransferase converts LPA into phosphatidic acid (PA or 1,2-diacyl-sn-glycerol 3-phosphate) by esterifying an acyl-group to the sn-2 position of the glycerol backbone. PA is then transferred to the inner mitochondrial membrane to continue cardiolipin synthesis. Fourth, magnesium-dependent phosphatidate cytidylyltransferase catalyzes the conversion of PA into CDP-diacylglycerol. Fifth, CDP-diacylglycerol--glycerol-3-phosphate 3-phosphatidyltransferase synthesizes phosphatidylglycerophosphate (PGP). Sixth, phosphatidylglycerophosphatase and protein-tyrosine phosphatase dephosphorylates PGP to form phosphatidylglycerol (PG). Last, cardiolipin synthase catalyzes the synthesis of cardiolipin by transferring a phosphatidyl group from a second CDP-diacylglycerol to PG. It requires a divalent metal cation cofactor.

Steps:
1. NADH + Dihydroxyacetone phosphate + Hydrogen Ion => NAD + Glycerol 3-phosphate; enzyme: Glycerol-3-phosphate dehydrogenase [NAD(+)], cytoplasmic (Gpdh)
2. Pentadecanoyl-CoA + Glycerol 3-phosphate => Coenzyme A + LPA(15:0/0:0); enzyme: BcDNA.GH07066 (mino)
3. Oleoyl-CoA + LPA(15:0/0:0) => Coenzyme A + PA(15:0/18:1(9Z)); enzyme: 1-acyl-sn-glycerol-3-phosphate acyltransferase (Agpat1)
4. Transport: PA(15:0/18:1(9Z)) [Mitochondrial Outer Membrane] => PA(15:0/18:1(9Z)) [Mitochondrial Inner Membrane]
5. PA(15:0/18:1(9Z)) + Cytidine triphosphate => CDP-DG(15:0/18:1(9Z)) + Pyrophosphate; enzyme: Phosphatidate cytidylyltransferase (CdsA-RA); EC 2.7.7.41
6. CDP-DG(15:0/18:1(9Z)) + Glycerol 3-phosphate => Cytidine monophosphate + PGP(15:0/18:1(9Z)); enzyme: CDP-diacylglycerol--glycerol-3-phosphate 3-phosphatidyltransferase (PL D); EC 2.7.8.5
7. Water + PGP(15:0/18:1(9Z)) => PG(15:0/18:1(9Z)) + Phosphate; enzyme: Phosphatidylglycerophosphatase and protein-tyrosine phosphatase 1 (PTPMT1)
8. CDP-DG(22:1(13Z)/22:1(13Z)) + PG(15:0/18:1(9Z)) => Cytidine monophosphate + CL(15:0/18:1(9Z)/22:1(13Z)/22:1(13Z)); enzyme: Probable cardiolipin synthase (CMP-forming) (CLS)

Linked pathways:
Glycolysis via Dihydroxyacetone phosphate

Proteins:
Phosphatidate cytidylyltransferase (CdsA-RA, B6IDT4); BcDNA.GH07066 (mino, Q9Y137); 1-acyl-sn-glycerol-3-phosphate acyltransferase (Agpat1, Q9VYJ4); Glycerol-3-phosphate dehydrogenase [NAD(+)], cytoplasmic (Gpdh, Q9VML0); CDP-diacylglycerol--glycerol-3-phosphate 3-phosphatidyltransferase (PL D, Q9VE36); Phosphatidylglycerophosphatase and protein-tyrosine phosphatase 1 (PTPMT1, Q9VCI6); Probable cardiolipin synthase (CMP-forming) (CLS, Q9VBN4)

Metabolites:
CDP-DG(15:0/18:1(9Z)); CDP-DG(22:1(13Z)/22:1(13Z)); CL(15:0/18:1(9Z)/22:1(13Z)/22:1(13Z)); Coenzyme A; Cytidine monophosphate; Cytidine triphosphate; Dihydroxyacetone phosphate; Glycerol 3-phosphate; Hydrogen Ion; LPA(15:0/0:0); NAD; NADH; Oleoyl-CoA; PA(15:0/18:1(9Z)); PG(15:0/18:1(9Z)); PGP(15:0/18:1(9Z)); Pentadecanoyl-CoA; Phosphate; Pyrophosphate; Water

References:
PMID 21676256, PMID 22409430, PMID 21985965, PMID 10731132, PMID 12537568, PMID 12537572